Folate Metabolism in Homo sapiens
Subsystem of MDA_MB_435_Zielinski_2017_core (PhysiCelldFBA/dfba_sbml_models), a genome-scale metabolic model of Homo sapiens. It holds 5 reactions and 6 genes.
The model file names no subsystems; reactions are grouped by the subsystem or pathway that their identifiers have in BiGG, VMH, KEGG or MetaCyc, so a group may be only a fragment of its pathway.

1. methylenetetrahydrofolate dehydrogenase (NADP), EC 1.5.1.5
   5,10-Methylenetetrahydrofolate + Nicotinamide adenine dinucleotide phosphate <-> 5,10-Methenyltetrahydrofolate + Nicotinamide adenine dinucleotide phosphate - reduced  (cytosol)
   Genes: MTHFD1

2. methenyltetrahydrofolate cyclohydrolase, EC 1.5.1.15, 3.5.4.9
   H2O + 5,10-Methenyltetrahydrofolate <-> 10-Formyltetrahydrofolate + H+  (cytosol)
   Genes: MTHFD1 or MTHFD2L or MTHFD2P1

3. formyltetrahydrofolate dehydrogenase, EC 1.5.1.6
   10-Formyltetrahydrofolate + H2O + Nicotinamide adenine dinucleotide phosphate -> CO2 + H+ + Nicotinamide adenine dinucleotide phosphate - reduced + 5,6,7,8-Tetrahydrofolate  (cytosol)
   Genes: ALDH1L1

4. methylenetetrahydrofolate dehydrogenase (NAD), mitochondrial, EC 1.5.1.15
   5,10-Methylenetetrahydrofolate + Nicotinamide adenine dinucleotide -> 5,10-Methenyltetrahydrofolate + Nicotinamide adenine dinucleotide - reduced  (mitochondrion)
   Genes: MTHFD2

5. methenyltetrahydrifikate cyclohydrolase, mitochondrial, EC 1.5.1.15, 3.5.4.9
   H2O + 5,10-Methenyltetrahydrofolate <-> 10-Formyltetrahydrofolate + H+  (mitochondrion)
   Genes: MTHFD1L or MTHFD2